One subsystem of ecYeast9-integrated (HanhanXioyoge/ECOMAP), a genome-scale metabolic model of Saccharomyces cerevisiae S288C: 1643 reactions and 286 genes (part 2 of 9).
The model file names no subsystems; reactions are grouped by the subsystem or pathway that their identifiers have in BiGG, VMH, KEGG or MetaCyc, so a group may be only a fragment of its pathway.

188. L-cystine transport
   H+ [vacuole] + L-cystine [vacuole] → H+ [cytoplasm] + L-cystine [cytoplasm]
   Genes: ERS1 [YCR075C]

189. L-glutamate transport
   H+ [vacuole] + L-glutamate [vacuole] → H+ [cytoplasm] + L-glutamate [cytoplasm]
   Genes: AVT6 [YER119C]

190. L-lactate transport
   (S)-lactate [extracellular] + H+ [extracellular] → (S)-lactate [cytoplasm] + H+ [cytoplasm]
   Genes: JEN1 [YKL217W]

191. (S)-lactate:ferricytochrome-c 2-oxidoreductase, EC 1.1.2.3
   (S)-lactate [cytoplasm] + 2 ferricytochrome c [mitochondrion] → 2 ferrocytochrome c [mitochondrion] + pyruvate [cytoplasm]
   Genes: CYC7 [YEL039C] and CYB2 [YML054C]

192. ferrocytochrome-c:oxygen oxidoreductase, EC 1.9.3.1
   ferrocytochrome c [mitochondrion] + 1.266 H+ [mitochondrion] + 0.25 oxygen [mitochondrion] → ferricytochrome c [mitochondrion] + 0.633 H+ [cytoplasm] + 0.5 H2O [mitochondrion]
   Genes: COX1 [Q0045] and COX2 [Q0250] and COX3 [Q0275] and COX9 [YDL067C] and CYC7 [YEL039C] and COX4 [YGL187C] and COX13 [YGL191W] and COX6 [YHR051W] and COX5B [YIL111W] and COX12 [YLR038C] and COX8 [YLR395C] and COX7 [YMR256C]

193. (R)-lactate:ferricytochrome-c 2-oxidoreductase, EC 1.1.2.4, 1.1.99.-
   (R)-lactate [cytoplasm] + 2 ferricytochrome c [mitochondrion] → 2 ferrocytochrome c [mitochondrion] + pyruvate [cytoplasm]
   Genes: DLD1 [YDL174C] and CYC7 [YEL039C]

194. ferrocytochrome-c:oxygen oxidoreductase, EC 1.9.3.1
   ferrocytochrome c [mitochondrion] + 1.266 H+ [mitochondrion] + 0.25 oxygen [mitochondrion] → ferricytochrome c [mitochondrion] + 0.633 H+ [cytoplasm] + 0.5 H2O [mitochondrion]
   Genes: COX1 [Q0045] and COX2 [Q0250] and COX3 [Q0275] and COX9 [YDL067C] and CYC7 [YEL039C] and COX4 [YGL187C] and COX13 [YGL191W] and COX6 [YHR051W] and COX12 [YLR038C] and COX8 [YLR395C] and COX7 [YMR256C] and COX5A [YNL052W]

195. (R)-lactate:ferricytochrome-c 2-oxidoreductase, EC 1.1.2.4, 1.1.99.-
   (R)-lactate [cytoplasm] + 2 ferricytochrome c [mitochondrion] → 2 ferrocytochrome c [mitochondrion] + pyruvate [cytoplasm]
   Genes: DLD1 [YDL174C] and CYC1 [YJR048W]

196. ferrocytochrome-c:oxygen oxidoreductase, EC 1.9.3.1
   ferrocytochrome c [mitochondrion] + 1.266 H+ [mitochondrion] + 0.25 oxygen [mitochondrion] → ferricytochrome c [mitochondrion] + 0.633 H+ [cytoplasm] + 0.5 H2O [mitochondrion]
   Genes: COX1 [Q0045] and COX2 [Q0250] and COX3 [Q0275] and COX9 [YDL067C] and COX4 [YGL187C] and COX13 [YGL191W] and COX6 [YHR051W] and COX5B [YIL111W] and CYC1 [YJR048W] and COX12 [YLR038C] and COX8 [YLR395C] and COX7 [YMR256C]

197. (R)-lactate:ferricytochrome-c 2-oxidoreductase, EC 1.1.2.4, 1.1.99.-
   (R)-lactate [cytoplasm] + 2 ferricytochrome c [mitochondrion] → 2 ferrocytochrome c [mitochondrion] + pyruvate [cytoplasm]
   Genes: CYC7 [YEL039C] and DLD3 [YEL071W]

198. ferrocytochrome-c:oxygen oxidoreductase, EC 1.9.3.1
   ferrocytochrome c [mitochondrion] + 1.266 H+ [mitochondrion] + 0.25 oxygen [mitochondrion] → ferricytochrome c [mitochondrion] + 0.633 H+ [cytoplasm] + 0.5 H2O [mitochondrion]
   Genes: COX1 [Q0045] and COX2 [Q0250] and COX3 [Q0275] and COX9 [YDL067C] and COX4 [YGL187C] and COX13 [YGL191W] and COX6 [YHR051W] and CYC1 [YJR048W] and COX12 [YLR038C] and COX8 [YLR395C] and COX7 [YMR256C] and COX5A [YNL052W]

199. (R)-lactate:ferricytochrome-c 2-oxidoreductase, EC 1.1.2.4, 1.1.99.-
   (R)-lactate [cytoplasm] + 2 ferricytochrome c [mitochondrion] → 2 ferrocytochrome c [mitochondrion] + pyruvate [cytoplasm]
   Genes: DLD3 [YEL071W] and CYC1 [YJR048W]

200. ferrocytochrome-c:oxygen oxidoreductase, EC 1.9.3.1
   ferrocytochrome c [mitochondrion] + 1.266 H+ [mitochondrion] + 0.25 oxygen [mitochondrion] → ferricytochrome c [mitochondrion] + 0.633 H+ [cytoplasm] + 0.5 H2O [mitochondrion]
   Genes: COX1 [Q0045] and COX2 [Q0250] and COX3 [Q0275] and COX9 [YDL067C] and COX23 [YHR116W] and COX20 [YDR231C] and COX18 [YGR062C] and COX16 [YJL003W] and COX11 [YPL132W] and COX19 [YLL018C-A]

201. (S)-lactate:ferricytochrome-c 2-oxidoreductase, EC 1.1.2.3
   (S)-lactate [cytoplasm] + 2 ferricytochrome c [mitochondrion] → 2 ferrocytochrome c [mitochondrion] + pyruvate [cytoplasm]
   Genes: CYC1 [YJR048W] and CYB2 [YML054C]

202. thiosulfate:ferricytochrome-c oxidoreductase (reversible), EC 1.8.2.2
   2 ferrocytochrome c [mitochondrion] + tetrathionate [cytoplasm] → 2 ferricytochrome c [mitochondrion] + 2 thiosulfate [cytoplasm]

203. ubiquinol:ferricytochrome c reductase, EC 1.10.2.2
   2 ferricytochrome c [mitochondrion] + 1.266 H+ [mitochondrion] + ubiquinol-6 [mitochondrion] → 2 ferrocytochrome c [mitochondrion] + 2.532 H+ [cytoplasm] + ubiquinone-6 [mitochondrion]
   Genes: COB [Q0105] and COR1 [YBL045C] and QCR7 [YDR529C] and RIP1 [YEL024W] and CYC7 [YEL039C] and QCR6 [YFR033C] and QCR9 [YGR183C] and QCR10 [YHR001W-A] and QCR8 [YJL166W] and CYT1 [YOR065W] and QCR2 [YPR191W]

204. ubiquinol:ferricytochrome c reductase, EC 1.10.2.2
   2 ferricytochrome c [mitochondrion] + 1.266 H+ [mitochondrion] + ubiquinol-6 [mitochondrion] → 2 ferrocytochrome c [mitochondrion] + 2.532 H+ [cytoplasm] + ubiquinone-6 [mitochondrion]
   Genes: COB [Q0105] and COR1 [YBL045C] and QCR7 [YDR529C] and RIP1 [YEL024W] and QCR6 [YFR033C] and QCR9 [YGR183C] and QCR10 [YHR001W-A] and QCR8 [YJL166W] and CYC1 [YJR048W] and CYT1 [YOR065W] and QCR2 [YPR191W]

205. thiosulfate:ferricytochrome-c oxidoreductase, EC 1.8.2.2
   2 ferricytochrome c [mitochondrion] + 2 thiosulfate [cytoplasm] → 2 ferrocytochrome c [mitochondrion] + tetrathionate [cytoplasm]

206. etrathionate transport via diffusion
   tetrathionate [extracellular] ⇌ tetrathionate [cytoplasm]

207. thiosulfate transport
   thiosulfate [extracellular] ⇌ thiosulfate [cytoplasm]

208. thiosulfate transport
   thiosulfate [cytoplasm] ⇌ thiosulfate [mitochondrion]

209. D-lactate/pyruvate antiport (reversible)
   (R)-lactate [mitochondrion] + pyruvate [cytoplasm] → (R)-lactate [cytoplasm] + pyruvate [mitochondrion]

210. D-lactate transport (reversible)
   (R)-lactate [cytoplasm] + H+ [cytoplasm] → (R)-lactate [extracellular] + H+ [extracellular]
   Genes: JEN1 [YKL217W]

211. D-lactate transport
   (R)-lactate [extracellular] + H+ [extracellular] → (R)-lactate [cytoplasm] + H+ [cytoplasm]
   Genes: JEN1 [YKL217W]

212. D-lactate transport
   (R)-lactate [cytoplasm] + H+ [cytoplasm] → (R)-lactate [mitochondrion] + H+ [mitochondrion]

213. D-lactate/pyruvate antiport
   (R)-lactate [cytoplasm] + pyruvate [mitochondrion] → (R)-lactate [mitochondrion] + pyruvate [cytoplasm]

214. pyruvate transport (reversible)
   H+ [cytoplasm] + pyruvate [cytoplasm] → H+ [extracellular] + pyruvate [extracellular]
   Genes: JEN1 [YKL217W]

215. pyruvate transport
   H+ [extracellular] + pyruvate [extracellular] → H+ [cytoplasm] + pyruvate [cytoplasm]
   Genes: JEN1 [YKL217W]

216. pyruvate transport
   H+ [cytoplasm] + pyruvate [cytoplasm] → H+ [mitochondrion] + pyruvate [mitochondrion]
   Genes: (MPC1 [YGL080W] and MPC3 [YGR243W]) or (MPC1 [YGL080W] and MPC2 [YHR162W])

217. L-lactate transport
   (S)-lactate [cytoplasm] ⇌ (S)-lactate [mitochondrion]
   Genes: JEN1 [YKL217W]

218. lanosterol transport
   lanosterol [extracellular] ⇌ lanosterol [cytoplasm]
   Genes: PDR11 [YIL013C] or AUS1 [YOR011W]

219. lanosterol transport, cytoplasm-ER membrane
   lanosterol [cytoplasm] ⇌ lanosterol [endoplasmic reticulum membrane]

220. lanosterol transport, ER membrane-lipid particle
   lanosterol [endoplasmic reticulum membrane] ⇌ lanosterol [lipid particle]

221. maltose transport
   H+ [extracellular] + maltose [extracellular] → H+ [cytoplasm] + maltose [cytoplasm]
   Genes: MAL31 [YBR298C] or MPH2 [YDL247W] or MAL11 [YGR289C] or MPH3 [YJR160C]

222. N,N'-diformyldityrosine transport
   N,N'-diformyldityrosine [cytoplasm] → N,N'-diformyldityrosine [extracellular]
   Genes: DTR1 [YBR180W]

223. NAD transport
   NAD [cytoplasm] → NAD [mitochondrion]
   Genes: YEA6 [YEL006W] or YIA6 [YIL006W]

224. NAD transport
   dAMP [mitochondrion] + NAD [cytoplasm] → dAMP [cytoplasm] + NAD [mitochondrion]
   Genes: YIA6 [YIL006W]

225. NAD transport
   AMP [mitochondrion] + NAD [cytoplasm] → AMP [cytoplasm] + NAD [mitochondrion]
   Genes: YIA6 [YIL006W]

226. NAD transport
   dGMP [mitochondrion] + NAD [cytoplasm] → dGMP [cytoplasm] + NAD [mitochondrion]
   Genes: YIA6 [YIL006W]

227. nicotinate transport
   nicotinate [extracellular] ⇌ nicotinate [cytoplasm]
   Genes: TNA1 [YGR260W]

228. nicotinate transport
   H+ [cytoplasm] + nicotinate [cytoplasm] → H+ [mitochondrion] + nicotinate [mitochondrion]

229. nicotinate transport (reversible)
   H+ [mitochondrion] + nicotinate [mitochondrion] → H+ [cytoplasm] + nicotinate [cytoplasm]

230. ornithine transport
   H+ [cytoplasm] + ornithine [mitochondrion] → H+ [mitochondrion] + ornithine [cytoplasm]
   Genes: ORT1 [YOR130C]

231. orntithine transport (reversible)
   H+ [cytoplasm] + ornithine [cytoplasm] → H+ [extracellular] + ornithine [extracellular]
   Genes: GAP1 [YKR039W]

232. orntithine transport
   H+ [extracellular] + ornithine [extracellular] → H+ [cytoplasm] + ornithine [cytoplasm]
   Genes: GAP1 [YKR039W]

233. pentaprenyl diphosphate transport
   pentaprenyl diphosphate [cytoplasm] ⇌ pentaprenyl diphosphate [mitochondrion]

234. phenethyl acetate transport
   phenethyl acetate [cytoplasm] → phenethyl acetate [extracellular]

235. phosphate transport
   H+ [extracellular] + phosphate [extracellular] → H+ [cytoplasm] + phosphate [cytoplasm]
   Genes: PHO89 [YBR296C] or PHO87 [YCR037C] or PHO90 [YJL198W] or PHO84 [YML123C] or PHO91 [YNR013C]

236. phosphate transport (reversible)
   H+ [cytoplasm] + phosphate [cytoplasm] → H+ [extracellular] + phosphate [extracellular]
   Genes: PHO89 [YBR296C] or PHO87 [YCR037C] or PHO90 [YJL198W] or PHO84 [YML123C] or PHO91 [YNR013C]

237. phosphate transport
   H+ [cytoplasm] + phosphate [cytoplasm] → H+ [mitochondrion] + phosphate [mitochondrion]
   Genes: PIC2 [YER053C] or MIR1 [YJR077C]

238. S-adenosyl-L-methionine transport
   H+ [extracellular] + S-adenosyl-L-methionine [extracellular] → H+ [cytoplasm] + S-adenosyl-L-methionine [cytoplasm]
   Genes: SAM3 [YPL274W]

239. S-adenosyl-L-methionine transport
   S-adenosyl-L-methionine [cytoplasm] ⇌ S-adenosyl-L-methionine [mitochondrion]
   Genes: PET8 [YNL003C]

240. S-adenosyl-L-methionine transport, cytoplasm-ER membrane
   S-adenosyl-L-methionine [cytoplasm] ⇌ S-adenosyl-L-methionine [endoplasmic reticulum membrane]

241. S-adenosyl-L-methionine transport
   S-adenosyl-L-methionine [cytoplasm] ⇌ S-adenosyl-L-methionine [nucleus]

242. S-methylmethionine permease
   H+ [extracellular] + S-methyl-L-methionine [extracellular] → H+ [cytoplasm] + S-methyl-L-methionine [cytoplasm]
   Genes: MMP1 [YLL061W]

243. sodium proton antiporter
   H+ [extracellular] + sodium [cytoplasm] → H+ [cytoplasm] + sodium [extracellular]
   Genes: NHX1 [YDR456W] or NHA1 [YLR138W]

244. sodium proton antiporter (reversible)
   H+ [cytoplasm] + sodium [extracellular] → H+ [extracellular] + sodium [cytoplasm]
   Genes: NHX1 [YDR456W] or NHA1 [YLR138W]

245. sulfate uniport
   sulphate [extracellular] → sulphate [cytoplasm]
   Genes: SUL1 [YBR294W] or SUL2 [YLR092W]

246. Putative sulfate transporter YPR003C
   sulphate [cytoplasm] ⇌ sulphate [endoplasmic reticulum]
   Genes: YPR003C

247. sulfite transport
   sulphite [cytoplasm] → sulphite [extracellular]
   Genes: SSU1 [YPL092W]

248. taurine transport
   taurine [cytoplasm] ⇌ taurine [extracellular]

249. thiamine diphosphate transport
   TDP [cytoplasm] → TDP [mitochondrion]
   Genes: TPC1 [YGR096W]

250. thiamine transport
   H+ [extracellular] + thiamine [extracellular] → H+ [cytoplasm] + thiamine [cytoplasm]
   Genes: THI7 [YLR237W] or NRT1 [YOR071C] or THI72 [YOR192C]

251. UDPgalactose transport
   UDP-D-galactose [cytoplasm] → UDP-D-galactose [Golgi]
   Genes: HUT1 [YPL244C]

252. uracil transport
   H+ [extracellular] + uracil [extracellular] → H+ [cytoplasm] + uracil [cytoplasm]
   Genes: FUR4 [YBR021W]

253. uridine transport
   H+ [extracellular] + uridine [extracellular] → H+ [cytoplasm] + uridine [cytoplasm]
   Genes: FUI1 [YBL042C]

254. UTP transport
   FMN [mitochondrion] + H+ [cytoplasm] + UMP [mitochondrion] + UTP [cytoplasm] → FMN [cytoplasm] + H+ [mitochondrion] + UMP [cytoplasm] + UTP [mitochondrion]
   Genes: RIM2 [YBR192W]

255. UMP transport
   UMP [cytoplasm] ⇌ UMP [nucleus]

256. UMP transport
   UMP [extracellular] ⇌ UMP [cytoplasm]

257. UMP transport
   UMP [cytoplasm] ⇌ UMP [Golgi]

258. UMP transport
   UMP [cytoplasm] ⇌ UMP [endoplasmic reticulum]

259. UTP/UMP antiport
   2 H+ [cytoplasm] + UMP [mitochondrion] + UTP [cytoplasm] → 2 H+ [mitochondrion] + UMP [cytoplasm] + UTP [mitochondrion]
   Genes: RIM2 [YBR192W]

260. water diffusion
   H2O [extracellular] ⇌ H2O [cytoplasm]
   Genes: AQY2 [YLL052C] or AQY1 [YPR192W]

261. zymosterol transport
   zymosterol [extracellular] ⇌ zymosterol [cell envelope]
   Genes: PDR11 [YIL013C] or AUS1 [YOR011W]

262. zymosterol transport
   zymosterol [cell envelope] ⇌ zymosterol [cytoplasm]
   Genes: PDR11 [YIL013C] or AUS1 [YOR011W]

263. zymosterol transport, cytoplasm-ER membrane
   zymosterol [cytoplasm] ⇌ zymosterol [endoplasmic reticulum membrane]

264. zymosterol transport, ER membrane-lipid particle
   zymosterol [endoplasmic reticulum membrane] ⇌ zymosterol [lipid particle]

265. mannosylinositol phosphorylceramide B' (C24) [Golgi] SLIME rxn
   mannosylinositol phosphorylceramide B' (C24) [Golgi] → 1.07241 mannosylinositol phosphorylceramide backbone [Golgi] + 0.284483 C18:0 chain [cytoplasm] + 0.368644 C24:0 chain [cytoplasm]

266. mannosylinositol phosphorylceramide transport
   mannosylinositol phosphorylceramide backbone [Golgi] → mannosylinositol phosphorylceramide backbone [cytoplasm]

267. mannosylinositol phosphorylceramide B' (C26) [Golgi] SLIME rxn
   mannosylinositol phosphorylceramide B' (C26) [Golgi] → 1.10046 mannosylinositol phosphorylceramide backbone [Golgi] + 0.284483 C18:0 chain [cytoplasm] + 0.396698 C26:0 chain [cytoplasm]

268. mannosylinositol phosphorylceramide C (C24) [Golgi] SLIME rxn
   mannosylinositol phosphorylceramide C (C24) [Golgi] → 1.08841 mannosylinositol phosphorylceramide backbone [Golgi] + 0.284483 C18:0 chain [cytoplasm] + 0.368644 C24:0 chain [cytoplasm]

269. mannosylinositol phosphorylceramide C (C26) [Golgi] SLIME rxn
   mannosylinositol phosphorylceramide C (C26) [Golgi] → 1.11646 mannosylinositol phosphorylceramide backbone [Golgi] + 0.284483 C18:0 chain [cytoplasm] + 0.396698 C26:0 chain [cytoplasm]

270. mannosylinositol phosphorylceramide A (C24) [Golgi] SLIME rxn
   mannosylinositol phosphorylceramide A (C24) [Golgi] → 1.05641 mannosylinositol phosphorylceramide backbone [Golgi] + 0.284483 C18:0 chain [cytoplasm] + 0.368644 C24:0 chain [cytoplasm]

271. mannosylinositol phosphorylceramide A (C26) [Golgi] SLIME rxn
   mannosylinositol phosphorylceramide A (C26) [Golgi] → 1.08446 mannosylinositol phosphorylceramide backbone [Golgi] + 0.284483 C18:0 chain [cytoplasm] + 0.396698 C26:0 chain [cytoplasm]

272. mannosylinositol phosphorylceramide B (C24) [Golgi] SLIME rxn
   mannosylinositol phosphorylceramide B (C24) [Golgi] → 1.07241 mannosylinositol phosphorylceramide backbone [Golgi] + 0.284483 C18:0 chain [cytoplasm] + 0.368644 C24:0 chain [cytoplasm]

273. mannosylinositol phosphorylceramide B (C26) [Golgi] SLIME rxn
   mannosylinositol phosphorylceramide B (C26) [Golgi] → 1.10046 mannosylinositol phosphorylceramide backbone [Golgi] + 0.284483 C18:0 chain [cytoplasm] + 0.396698 C26:0 chain [cytoplasm]

274. mannosylinositol phosphorylceramide D (C24) [Golgi] SLIME rxn
   mannosylinositol phosphorylceramide D (C24) [Golgi] → 1.1044 mannosylinositol phosphorylceramide backbone [Golgi] + 0.284483 C18:0 chain [cytoplasm] + 0.368644 C24:0 chain [cytoplasm]

275. mannosylinositol phosphorylceramide D (C26) [Golgi] SLIME rxn
   mannosylinositol phosphorylceramide D (C26) [Golgi] → 1.13246 mannosylinositol phosphorylceramide backbone [Golgi] + 0.284483 C18:0 chain [cytoplasm] + 0.396698 C26:0 chain [cytoplasm]

276. 1D-myo-inositol 1,3,4,5,6-pentakisphosphate diffusion
   myo-inositol 1,3,4,5,6-pentakisphosphate [cytoplasm] ⇌ myo-inositol 1,3,4,5,6-pentakisphosphate [nucleus]

277. 1D-myo-inositol 1-phosphate transport
   1D-myo-inositol 1-phosphate [endoplasmic reticulum] ⇌ 1D-myo-inositol 1-phosphate [cytoplasm]

278. 2-dehydro-3-deoxy-D-arabino-heptonate7-phohsphate transport
   7-phospho-2-dehydro-3-deoxy-D-arabino-heptonic acid [cytoplasm] ⇌ 7-phospho-2-dehydro-3-deoxy-D-arabino-heptonic acid [mitochondrion]

279. 2-dehydropantoate transport
   2-dehydropantoate [cytoplasm] ⇌ 2-dehydropantoate [mitochondrion]

280. 2-isopropylmalate transport
   2-isopropylmalate [cytoplasm] ⇌ 2-isopropylmalate [extracellular]

281. 2-isopropylmalate transport
   2-isopropylmalate [cytoplasm] ⇌ 2-isopropylmalate [mitochondrion]
   Genes: OAC1 [YKL120W]

282. 2-methyl-1-butanol transport
   2-methylbutanol [cytoplasm] ⇌ 2-methylbutanol [extracellular]

283. 2-methyl-1-butanol transport
   2-methylbutanol [cytoplasm] ⇌ 2-methylbutanol [mitochondrion]

284. 2-methylbutanal transport
   2-methylbutanal [cytoplasm] ⇌ 2-methylbutanal [extracellular]

285. 2-methylbutanal transport
   2-methylbutanal [cytoplasm] ⇌ 2-methylbutanal [mitochondrion]

286. 2-methylpropanal transport
   isobutyraldehyde [cytoplasm] ⇌ isobutyraldehyde [extracellular]

287. 2-methylpropanal transport
   isobutyraldehyde [cytoplasm] ⇌ isobutyraldehyde [mitochondrion]

288. 2-oxobutanoate transporter
   2-oxobutanoate [cytoplasm] ⇌ 2-oxobutanoate [mitochondrion]
   Genes: AQR1 [YNL065W] or JEN1 [YKL217W]

289. 2-phenylethanol transport
   2-phenylethanol [extracellular] ⇌ 2-phenylethanol [cytoplasm]

290. 2-phenylethanol transport
   2-phenylethanol [mitochondrion] ⇌ 2-phenylethanol [cytoplasm]

291. 3-carboxy-4-methyl-2-oxopentanoate transport
   (2S)-2-isopropyl-3-oxosuccinate [cytoplasm] ⇌ (2S)-2-isopropyl-3-oxosuccinate [mitochondrion]

292. 3-methyl-oxopentanoate trasport
   (S)-3-methyl-2-oxopentanoate [extracellular] ⇌ (S)-3-methyl-2-oxopentanoate [cytoplasm]

293. 3-methyl-2-oxopentanoate transport
   (S)-3-methyl-2-oxopentanoate [cytoplasm] ⇌ (S)-3-methyl-2-oxopentanoate [mitochondrion]

294. 3-methylbutanal transport
   3-methylbutanal [cytoplasm] ⇌ 3-methylbutanal [extracellular]

295. 3-methylbutanal transport
   3-methylbutanal [cytoplasm] ⇌ 3-methylbutanal [mitochondrion]

296. 3-octaprenyl-4-hydroxybenzoate transport
   3-hexaprenyl-4-hydroxybenzoic acid [cytoplasm] ⇌ 3-hexaprenyl-4-hydroxybenzoic acid [mitochondrion]

297. 4-aminobenzoate transport
   4-aminobenzoate [cytoplasm] ⇌ 4-aminobenzoate [extracellular]

298. 4-aminobenzoate transport
   4-aminobenzoate [cytoplasm] ⇌ 4-aminobenzoate [mitochondrion]

299. 4-hydroxy-2-oxoglutarate transport
   4-hydroxy-2-oxoglutarate [cytoplasm] ⇌ 4-hydroxy-2-oxoglutarate [mitochondrion]

300. 4-hydroxy-2-oxoglutarate transport
   4-hydroxy-2-oxoglutarate [cytoplasm] ⇌ 4-hydroxy-2-oxoglutarate [peroxisome]

301. 4-hydroxybenzoate transport
   4-hydroxybenzoate [cytoplasm] ⇌ 4-hydroxybenzoate [mitochondrion]

302. 7,8-diaminononanoate transport
   7,8-diaminononanoate [extracellular] ⇌ 7,8-diaminononanoate [cytoplasm]

303. acetaldehyde transport
   acetaldehyde [mitochondrion] ⇌ acetaldehyde [cytoplasm]

304. acetaldehyde transport
   acetaldehyde [extracellular] ⇌ acetaldehyde [cytoplasm]

305. acetyl-CoA transport
   acetyl-CoA [cytoplasm] ⇌ acetyl-CoA [nucleus]

306. acetylcarnitine transport
   O-acetylcarnitine [peroxisome] → O-acetylcarnitine [cytoplasm]

307. ADP transport
   ADP [cytoplasm] ⇌ ADP [nucleus]

308. ADP transport
   ADP [cytoplasm] ⇌ ADP [endoplasmic reticulum]

309. AMP transport
   AMP [nucleus] ⇌ AMP [cytoplasm]

310. ATP diffusion
   ATP [cytoplasm] ⇌ ATP [nucleus]

311. ATP transport
   ATP [cytoplasm] ⇌ ATP [endoplasmic reticulum]

312. bicarbonate transport
   bicarbonate [cytoplasm] ⇌ bicarbonate [nucleus]

313. CDP transport
   CDP [cytoplasm] ⇌ CDP [nucleus]

314. ceramide transport
   ceramide-1 (C24) [Golgi] ⇌ ceramide-1 (C24) [endoplasmic reticulum]

315. ceramide transport
   ceramide-2 (C24) [Golgi] ⇌ ceramide-2 (C24) [endoplasmic reticulum]

316. ceramide transport
   ceramide-4 (C24) [Golgi] ⇌ ceramide-4 (C24) [endoplasmic reticulum]

317. ceramide transport
   ceramide-1 (C26) [Golgi] ⇌ ceramide-1 (C26) [endoplasmic reticulum]

318. ceramide transport
   ceramide-2 (C26) [Golgi] ⇌ ceramide-2 (C26) [endoplasmic reticulum]

319. ceramide transport
   ceramide-4 (C26) [Golgi] ⇌ ceramide-4 (C26) [endoplasmic reticulum]

320. choline transport
   choline [cell envelope] ⇌ choline [cytoplasm]
   Genes: HNM1 [YGL077C] or PNS1 [YOR161C]

321. Protein PNS1 (pH nine-sensitive protein 1)
   choline [cytoplasm] ⇌ choline [extracellular]
   Genes: PNS1 [YOR161C]

322. choline transport
   choline [extracellular] + H+ [extracellular] → choline [cytoplasm] + H+ [cytoplasm]
   Genes: HNM1 [YGL077C]

323. citrate transport
   citrate [extracellular] ⇌ citrate [cytoplasm]

324. AKG transporter, mitochonrial (reversible)
   2-oxoglutarate [mitochondrion] + citrate [cytoplasm] → 2-oxoglutarate [cytoplasm] + citrate [mitochondrion]
   Genes: YHM2 [YMR241W]

325. 2-oxoadipate and 2-oxoglutarate transport
   2-oxoadipic acid [mitochondrion] + 2-oxoglutarate [cytoplasm] → 2-oxoadipic acid [cytoplasm] + 2-oxoglutarate [mitochondrion]
   Genes: ODC2 [YOR222W] or ODC1 [YPL134C]

326. 2-oxoadipate and 2-oxoglutarate transport (reversible)
   2-oxoadipic acid [cytoplasm] + 2-oxoglutarate [mitochondrion] → 2-oxoadipic acid [mitochondrion] + 2-oxoglutarate [cytoplasm]
   Genes: ODC2 [YOR222W] or ODC1 [YPL134C]

327. AKG transporter, mitochonrial
   2-oxoglutarate [cytoplasm] + citrate [mitochondrion] → 2-oxoglutarate [mitochondrion] + citrate [cytoplasm]
   Genes: YHM2 [YMR241W]

328. oxoglutarate/malate exchange
   (S)-malate [cytoplasm] + 2-oxoglutarate [mitochondrion] → (S)-malate [mitochondrion] + 2-oxoglutarate [cytoplasm]
   Genes: ODC2 [YOR222W]

329. citrate transport
   (S)-malate [mitochondrion] + citrate [cytoplasm] → (S)-malate [cytoplasm] + citrate [mitochondrion]
   Genes: CTP1 [YBR291C]

330. citrate transport (reversible)
   (S)-malate [cytoplasm] + citrate [mitochondrion] → (S)-malate [mitochondrion] + citrate [cytoplasm]
   Genes: CTP1 [YBR291C]

331. citrate transport
   citrate [cytoplasm] + phosphoenolpyruvate [mitochondrion] → citrate [mitochondrion] + phosphoenolpyruvate [cytoplasm]
   Genes: CTP1 [YBR291C]

332. citrate transport (reversible)
   citrate [mitochondrion] + phosphoenolpyruvate [cytoplasm] → citrate [cytoplasm] + phosphoenolpyruvate [mitochondrion]
   Genes: CTP1 [YBR291C]

333. citrate transport
   citrate [cytoplasm] + isocitrate [mitochondrion] → citrate [mitochondrion] + isocitrate [cytoplasm]
   Genes: CTP1 [YBR291C]

334. citrate transport (reversible)
   citrate [mitochondrion] + isocitrate [cytoplasm] → citrate [cytoplasm] + isocitrate [mitochondrion]
   Genes: CTP1 [YBR291C]

335. citrate/isocitrate antiport
   citrate [cytoplasm] + isocitrate [peroxisome] → citrate [peroxisome] + isocitrate [cytoplasm]

336. citrate/isocitrate antiport (reversible)
   citrate [peroxisome] + isocitrate [cytoplasm] → citrate [cytoplasm] + isocitrate [peroxisome]

337. citrate/malate antiport (reversible)
   (S)-malate [peroxisome] + citrate [cytoplasm] → (S)-malate [cytoplasm] + citrate [peroxisome]

338. malate transport
   (S)-malate [cytoplasm] + phosphate [mitochondrion] → (S)-malate [mitochondrion] + phosphate [cytoplasm]
   Genes: DIC1 [YLR348C]

339. alpha-ketoglutarate/malate transporter (reversible)
   (S)-malate [cytoplasm] + 2-oxoglutarate [extracellular] → (S)-malate [extracellular] + 2-oxoglutarate [cytoplasm]

340. alpha-ketoglutarate/malate transporter
   (S)-malate [extracellular] + 2-oxoglutarate [cytoplasm] → (S)-malate [cytoplasm] + 2-oxoglutarate [extracellular]

341. citrate/malate antiport
   (S)-malate [cytoplasm] + citrate [peroxisome] → (S)-malate [peroxisome] + citrate [cytoplasm]

342. malate/oxaloacetate shuttle
   (S)-malate [peroxisome] + oxaloacetate [cytoplasm] → (S)-malate [cytoplasm] + oxaloacetate [peroxisome]

343. L-malate transport
   (S)-malate [extracellular] ⇌ (S)-malate [cytoplasm]

344. malate/oxaloacetate shuttle (reversible)
   (S)-malate [cytoplasm] + oxaloacetate [peroxisome] → (S)-malate [peroxisome] + oxaloacetate [cytoplasm]

345. oxaloacetate transport
   H+ [cytoplasm] + oxaloacetate [cytoplasm] → H+ [mitochondrion] + oxaloacetate [mitochondrion]
   Genes: OAC1 [YKL120W]

346. oxaloacetate transport
   oxaloacetate [cytoplasm] ⇌ oxaloacetate [extracellular]

347. oxoglutarate/malate exchange
   (S)-malate [cytoplasm] + 2-oxoglutarate [mitochondrion] → (S)-malate [mitochondrion] + 2-oxoglutarate [cytoplasm]
   Genes: ODC1 [YPL134C]

348. 2-oxoglutarate transport
   2-oxoglutarate [cytoplasm] ⇌ 2-oxoglutarate [nucleus]

349. 2-oxoglutarate transport
   2-oxoglutarate [extracellular] ⇌ 2-oxoglutarate [cytoplasm]

350. AKG transporter, peroxisome
   2-oxoglutarate [cytoplasm] ⇌ 2-oxoglutarate [peroxisome]

351. Phosphoenolpyruvate transport in via proton symport (reversible)
   H+ [cytoplasm] + phosphoenolpyruvate [cytoplasm] → H+ [extracellular] + phosphoenolpyruvate [extracellular]

352. Phosphoenolpyruvate transport in via proton symport
   H+ [extracellular] + phosphoenolpyruvate [extracellular] → H+ [cytoplasm] + phosphoenolpyruvate [cytoplasm]

353. CO2 transport
   CO2 [cytoplasm] ⇌ CO2 [endoplasmic reticulum]

354. CO2 transport
   CO2 [nucleus] ⇌ CO2 [cytoplasm]

355. CO2 transport
   CO2 [cytoplasm] ⇌ CO2 [peroxisome]

356. CO2 transport
   CO2 [cytoplasm] ⇌ CO2 [mitochondrion]

357. CO2 transport
   CO2 [cytoplasm] ⇌ CO2 [extracellular]

358. coenzyme A transport
   CoA [cytoplasm] ⇌ CoA [endoplasmic reticulum]

359. coenzyme A transport
   CoA [cytoplasm] ⇌ CoA [nucleus]

360. coenzyme A transport
   CoA [peroxisome] ⇌ CoA [cytoplasm]

361. D-arabinose transport
   D-arabinose [extracellular] ⇌ D-arabinose [cytoplasm]
   Genes: HXT7 [YDR342C] or HXT4 [YHR092C]

362. D-erythrose 4-phosphate transport
   D-erythrose 4-phosphate [cytoplasm] ⇌ D-erythrose 4-phosphate [mitochondrion]

363. D-glucosamine 6-phosphate uniport
   alpha-D-glucosamine 6-phosphate [extracellular] ⇌ alpha-D-glucosamine 6-phosphate [cytoplasm]

364. D-sorbitol transport
   D-glucitol [extracellular] ⇌ D-glucitol [cytoplasm]
   Genes: HXT15 [YDL245C] or HXT13 [YEL069C] or HXT16 [YJR158W] or HXT17 [YNR072W]

365. D-xylose transport
   D-xylose [extracellular] ⇌ D-xylose [cytoplasm]
   Genes: HXT4 [YHR092C]

366. dADP transport
   dADP [cytoplasm] ⇌ dADP [nucleus]

367. dCDP transport
   dCDP [cytoplasm] ⇌ dCDP [nucleus]

368. deamino-NAD+ diffusion
   deamido-NAD(+) [cytoplasm] ⇌ deamido-NAD(+) [nucleus]

369. deoxyadenosine transport
   2'-deoxyadenosine [extracellular] → 2'-deoxyadenosine [cytoplasm]

370. deoxycytidine transport
   deoxycytidine [extracellular] → deoxycytidine [cytoplasm]

371. deoxyguanosine transport
   2'-deoxyguanosine [extracellular] → 2'-deoxyguanosine [cytoplasm]

372. deoxyinosine transport
   2'-deoxyinosine [extracellular] → 2'-deoxyinosine [cytoplasm]

373. deoxyuridine transport
   2'-deoxyuridine [extracellular] → 2'-deoxyuridine [cytoplasm]
   Genes: FUI1 [YBL042C]

374. dGDP transport
   dGDP [cytoplasm] ⇌ dGDP [nucleus]

375. dhnpt transport
   7,8-dihydroneopterin [cytoplasm] ⇌ 7,8-dihydroneopterin [mitochondrion]

376. dihydrofolate transport
   dihydrofolic acid [cytoplasm] ⇌ dihydrofolic acid [mitochondrion]

377. dihydropteroate transport
   7,8-dihydropteroate [cytoplasm] ⇌ 7,8-dihydropteroate [mitochondrion]

378. dihydroxyacetone phosphate transport
   dihydroxyacetone phosphate [mitochondrion] ⇌ dihydroxyacetone phosphate [cytoplasm]

379. dihydroxyacetone phosphate transport, cytoplasm-ER membrane
   dihydroxyacetone phosphate [cytoplasm] ⇌ dihydroxyacetone phosphate [endoplasmic reticulum membrane]

380. dihydroxyacetone phosphate transport, cytoplasm-lipid particle
   dihydroxyacetone phosphate [cytoplasm] ⇌ dihydroxyacetone phosphate [lipid particle]

381. diphosphate transport
   diphosphate [cytoplasm] ⇌ diphosphate [peroxisome]

382. dolichol phosphate transport
   dolichyl phosphate [cytoplasm] ⇌ dolichyl phosphate [endoplasmic reticulum]

383. dTTP uniport
   dTTP [extracellular] ⇌ dTTP [cytoplasm]

384. dUDP diffusion
   dUDP [cytoplasm] ⇌ dUDP [nucleus]

385. dUMP transport
   dUMP [cytoplasm] ⇌ dUMP [nucleus]

386. ethanol transport
   ethanol [cytoplasm] ⇌ ethanol [extracellular]

387. ethanol transport, mitochondrial
   ethanol [cytoplasm] ⇌ ethanol [mitochondrion]

388. farnesyl diphosphate transport
   farnesyl diphosphate [cytoplasm] ⇌ farnesyl diphosphate [mitochondrion]

389. myristate (n-C14:0) transport
   myristate [extracellular] ⇌ myristate [cytoplasm]

390. fatty acid transport
   myristate [cytoplasm] ⇌ myristate [peroxisome]
   Genes: PXA2 [YKL188C] and PXA1 [YPL147W]

391. myristate transport, cytoplasm-ER membrane
   myristate [cytoplasm] ⇌ myristate [endoplasmic reticulum membrane]

392. myristate transport, ER membrane-lipid particle
   myristate [endoplasmic reticulum membrane] ⇌ myristate [lipid particle]

393. formate transport
   formate [mitochondrion] → formate [cytoplasm]

394. formate transport
   formate [extracellular] ⇌ formate [cytoplasm]
   Genes: AQR1 [YNL065W]

395. formate transport
   fumarate [extracellular] ⇌ fumarate [cytoplasm]

396. GDP transport
   GDP [Golgi] ⇌ GDP [cytoplasm]

397. GDP transport
   GDP [cytoplasm] ⇌ GDP [nucleus]

398. glycerol-3-phosphate shuttle
   glycerol 3-phosphate [cytoplasm] ⇌ glycerol 3-phosphate [mitochondrion]

399. glycerol 3-phosphate transport, mitochondrion-mitochondrial membrane
   glycerol 3-phosphate [mitochondrion] ⇌ glycerol 3-phosphate [mitochondrial membrane]

400. glycoaldehyde transport
   glycolaldehyde [extracellular] ⇌ glycolaldehyde [cytoplasm]

401. glycoaldehyde transport
   glycolaldehyde [cytoplasm] ⇌ glycolaldehyde [mitochondrion]

402. glyoxylate transport
   glyoxylate [cytoplasm] ⇌ glyoxylate [extracellular]
   Genes: AQR1 [YNL065W]

403. glyoxylate transport
   glyoxylate [cytoplasm] ⇌ glyoxylate [peroxisome]

404. guanosine transport
   guanosine [extracellular] → guanosine [cytoplasm]

405. guanosine transport
   guanosine [cytoplasm] → guanosine [mitochondrion]

406. H+ diffusion
   H+ [extracellular] → H+ [cytoplasm]

407. H+ diffusion
   H+ [cytoplasm] ⇌ H+ [endoplasmic reticulum]

408. H+ diffusion
   H+ [cytoplasm] ⇌ H+ [Golgi]

409. H+ diffusion
   H+ [cytoplasm] ⇌ H+ [lipid particle]

410. H+ diffusion
   H+ [cytoplasm] ⇌ H+ [nucleus]

411. H+ diffusion
   H+ [cytoplasm] ⇌ H+ [peroxisome]

412. H+ diffusion
   H+ [cytoplasm] ⇌ H+ [vacuole]

413. hexadecanoate (n-C16:0) transport
   palmitate [extracellular] ⇌ palmitate [cytoplasm]
   Genes: FAT1 [YBR041W]

414. fatty acid transport
   palmitate [cytoplasm] ⇌ palmitate [peroxisome]
   Genes: PXA2 [YKL188C] and PXA1 [YPL147W]

415. palmitate transport, cytoplasm-ER membrane
   palmitate [cytoplasm] ⇌ palmitate [endoplasmic reticulum membrane]

416. hexadecanoate (n-C16:0) transport, cytoplasm-lipid particle
   palmitate [cytoplasm] ⇌ palmitate [lipid particle]

417. palmitate transport, cell envelope-cytoplasm
   palmitate [cell envelope] ⇌ palmitate [cytoplasm]

418. palmitate transport, mitochondrial membrane-cytoplasm
   palmitate [mitochondrial membrane] ⇌ palmitate [cytoplasm]

419. hexadecenoate (n-C16:1) transport
   palmitoleate [extracellular] ⇌ palmitoleate [cytoplasm]
   Genes: FAT1 [YBR041W]

420. fatty acid transport
   palmitoleate [cytoplasm] ⇌ palmitoleate [peroxisome]
   Genes: FAT1 [YBR041W]

421. palmitoleate transport, cytoplasm-ER membrane
   palmitoleate [cytoplasm] ⇌ palmitoleate [endoplasmic reticulum membrane]

422. hexadecenoate (n-C16:1) transport, cytoplasm-lipid particle
   palmitoleate [cytoplasm] ⇌ palmitoleate [lipid particle]

423. palmitoleate transport, cell envelope-cytoplasm
   palmitoleate [cell envelope] ⇌ palmitoleate [cytoplasm]

424. hydrogen peroxide transport
   hydrogen peroxide [cytoplasm] ⇌ hydrogen peroxide [nucleus]

425. hydroxymethylglutaryl-CoA transport
   3-hydroxy-3-methylglutaryl-CoA [cytoplasm] ⇌ 3-hydroxy-3-methylglutaryl-CoA [mitochondrion]

426. hypoxanthine transport
   hypoxanthine [extracellular] ⇌ hypoxanthine [cytoplasm]

427. indole-3-acetaldehyde transport
   indol-3-ylacetaldehyde [cytoplasm] ⇌ indol-3-ylacetaldehyde [mitochondrion]

428. indole-3-acetaldehyde transport
   indol-3-ylacetaldehyde [cytoplasm] ⇌ indol-3-ylacetaldehyde [extracellular]

429. indole-3-acetate transport
   indole-3-acetate [cytoplasm] ⇌ indole-3-acetate [mitochondrion]

430. inosine transport
   inosine [extracellular] → inosine [cytoplasm]

431. isoamyl alcohol transport
   isoamylol [cytoplasm] ⇌ isoamylol [extracellular]

432. isoamyl alcohol transport
   isoamylol [cytoplasm] ⇌ isoamylol [mitochondrion]

433. isobutyl alcohol transport
   isobutanol [cytoplasm] ⇌ isobutanol [extracellular]

434. isobutyl alcohol transport
   isobutanol [cytoplasm] ⇌ isobutanol [mitochondrion]

435. L-alanine transport
   L-alanine [mitochondrion] → L-alanine [cytoplasm]

436. L-alanine transport (reversible)
   H+ [cytoplasm] + L-alanine [cytoplasm] → H+ [extracellular] + L-alanine [extracellular]
   Genes: AGP1 [YCL025C] or GAP1 [YKR039W] or PUT4 [YOR348C] or DIP5 [YPL265W]

437. L-alanine transport
   H+ [extracellular] + L-alanine [extracellular] → H+ [cytoplasm] + L-alanine [cytoplasm]
   Genes: AGP1 [YCL025C] or GAP1 [YKR039W] or PUT4 [YOR348C] or DIP5 [YPL265W]

438. L-alanine transport in via proton symport
   H+ [cytoplasm] + L-alanine [cytoplasm] → H+ [vacuole] + L-alanine [vacuole]

439. L-alanine transport in via proton symport (reversible)
   H+ [vacuole] + L-alanine [vacuole] → H+ [cytoplasm] + L-alanine [cytoplasm]

440. L-arabinitol transport
   L-arabinitol [extracellular] ⇌ L-arabinitol [cytoplasm]

441. L-arabinoase transport
   L-arabinose [extracellular] ⇌ L-arabinose [cytoplasm]
   Genes: HXT7 [YDR342C] or HXT4 [YHR092C]

442. L-carnitine transport
   (R)-carnitine [mitochondrion] → (R)-carnitine [cytoplasm]
   Genes: CRC1 [YOR100C]

443. L-erythro-4-hydroxyglutamate transport
   erythro-4-hydroxy-L-glutamic acid [cytoplasm] ⇌ erythro-4-hydroxy-L-glutamic acid [mitochondrion]

444. L-erythro-4-hydroxyglutamate transport
   erythro-4-hydroxy-L-glutamic acid [cytoplasm] ⇌ erythro-4-hydroxy-L-glutamic acid [peroxisome]

445. L-homoserine transport
   L-homoserine [extracellular] ⇌ L-homoserine [cytoplasm]

446. L-isoleucine transport
   L-isoleucine [mitochondrion] → L-isoleucine [cytoplasm]

447. L-isoleucine transport
   L-isoleucine [vacuole] ⇌ L-isoleucine [cytoplasm]
   Genes: ATG22 [YCL038C]

448. L-isoleucine transport
   H+ [vacuole] + L-isoleucine [cytoplasm] → H+ [cytoplasm] + L-isoleucine [vacuole]
   Genes: AVT1 [YJR001W]

449. L-isoleucine transport
   H+ [vacuole] + L-isoleucine [vacuole] → H+ [cytoplasm] + L-isoleucine [cytoplasm]
   Genes: AVT3 [YKL146W] or AVT4 [YNL101W]

450. L-isoleucine transport (reversible)
   H+ [cytoplasm] + L-isoleucine [cytoplasm] → H+ [extracellular] + L-isoleucine [extracellular]
   Genes: BAP2 [YBR068C] or TAT1 [YBR069C] or AGP1 [YCL025C] or BAP3 [YDR046C] or GAP1 [YKR039W]

Subsystem: Transport